One subsystem of AGORA2 Bacillus cereus VD014, a genome-scale metabolic model of Bacillus cereus VD014, version 2.01: 3 reactions and 2 genes.

1. 3-Hydroxy-OPC4-CoA :NAD+ Oxidoreductase
   3-Hydroxy-OPC4-CoA + NAD+ <=> 3-Oxo-OPC4-CoA + H+ + NADH  (cytosol)
   Genes: WP_000486395.1 or IIA_RS23995

2. 3-Hydroxy-OPC6-CoA:NAD+ Oxidoreductase
   3-Hydroxy-OPC6-CoA + NAD+ <=> 3-Oxo-OPC6-CoA + H+ + NADH  (cytosol)
   Genes: IIA_RS23995 or WP_000486395.1

3. 3-Hydroxy-OPC8-CoA:NAD+ Oxidoreductase
   3-Hydroxy-OPC8-CoA + NAD+ <=> 3-Oxo-OPC8-CoA + H+ + NADH  (cytosol)
   Genes: WP_000486395.1 or IIA_RS23995

Genes: WP_000486395.1, IIA_RS23995

Subsystem: Fatty acid biosynthesis